Fatty acid biosynthesis in an organism or community that the file does not name
Subsystem of allComparisonData (diCenzo-GC/Tn-Core), a genome-scale metabolic model of an organism or community that the file does not name. It holds 30 reactions and 9 genes.
The model file names no subsystems; reactions are grouped by the subsystem or pathway that their identifiers have in BiGG, VMH, KEGG or MetaCyc, so a group may be only a fragment of its pathway.

reaction | equation | compartment | EC | gene rule | PMID
Acetoacetyl-ACP dehydrogenase | NADP + (R)-3-Hydroxybutanoyl-[acyl-carrier protein] <=> NADPH + H+ + Acetoacetyl-ACP | cytosol | 1.1.1.100, 2.3.1.85, 2.3.1.86 | smc00572 | -
Acetoacetyl-ACP synthase | Acetyl-CoA + H+ + Malonyl-acyl-carrierprotein- <=> CoA + CO2 + Acetoacetyl-ACP | cytosol | 2.3.1.180 | smc01785 | -
(R)-3-hydroxy-butanoyl-ACP dehydratase | (R)-3-Hydroxybutanoyl-[acyl-carrier protein] <=> H2O + But-2-enoyl-[acyl-carrier protein] | cytosol | 4.2.1.58 | smc02092 | -
But-2-enoyl-ACP reductase | NADH + H+ + But-2-enoyl-[acyl-carrier protein] => NAD + Butyryl-ACP | cytosol | 1.3.1.9, 2.3.1.86 | smc00326 | -
3-oxohexanoyl-ACP synthase | H+ + Butyryl-ACP + Malonyl-acyl-carrierprotein- => CO2 + 3-Oxohexanoyl-[acp] + ACP | cytosol | 2.3.1.179, 2.3.1.180, 2.3.1.41 | smc00574 and smc00327 | -
3-oxohexanoyl-ACP dehydrogenase | NADP + D-3-Hydroxyhexanoyl-[acp] <=> NADPH + H+ + 3-Oxohexanoyl-[acp] | cytosol | 1.1.1.100, 2.3.1.85, 2.3.1.86 | smc00572 | -
malonyl-ACP:[acyl-carrier-protein] transferase | Malonyl-CoA + ACP <=> CoA + Malonyl-acyl-carrierprotein- | cytosol | 2.3.1.39, 2.3.1.85, 2.3.1.86 | smc00571 and smc00573 | -
3-oxooctanoyl-ACP synthase | H+ + Hexanoyl-ACP + Malonyl-acyl-carrierprotein- => CO2 + 3-oxooctanoyl-acp + ACP | cytosol | 2.3.1.179, 2.3.1.180, 2.3.1.41 | smc00574 and smc00327 | -
3-oxooctanoyl-ACP dehydrogenase | NADP + (R)-3-Hydroxyoctanoyl-[acyl-carrier protein] <=> NADPH + H+ + 3-oxooctanoyl-acp | cytosol | 1.1.1.100, 2.3.1.85, 2.3.1.86 | smc00572 | -
3-oxo-tetradecanoyl-ACP synthase | H+ + Dodecanoyl-ACP + Malonyl-acyl-carrierprotein- <=> CO2 + 3-oxotetradecanoyl-acp + ACP | cytosol | 2.3.1.179, 2.3.1.180, 2.3.1.41 | smc00574 and smc00327 | -
3-oxo-tetradecanoyl-ACP dehydrogenase | NADP + HMA <=> NADPH + H+ + 3-oxotetradecanoyl-acp | cytosol | 1.1.1.100, 2.3.1.85, 2.3.1.86 | smc00572 | -
3-oxodecanoyl-ACP synthase | H+ + Octanoyl-ACP + Malonyl-acyl-carrierprotein- => CO2 + 3-oxodecanoyl-acp + ACP | cytosol | 2.3.1.179, 2.3.1.180, 2.3.1.41 | smc00574 and smc00327 | -
3-oxydecanoyl-ACP dehydrogenase | NADP + (R)-3-Hydroxydecanoyl-[acyl-carrier protein] <=> NADPH + H+ + 3-oxodecanoyl-acp | cytosol | 1.1.1.100, 2.3.1.85, 2.3.1.86 | smc00572 | -
3-oxo-dodecanoyl-ACP synthase | H+ + Decanoyl-ACP + Malonyl-acyl-carrierprotein- => CO2 + 3-oxododecanoyl-acp + ACP | cytosol | 2.3.1.179, 2.3.1.180, 2.3.1.41 | smc00574 and smc00327 | -
3-oxo-dodecanoyl-ACP dehydrogenase | NADP + D-3-Hydroxydodecanoyl-[acp] <=> NADPH + H+ + 3-oxododecanoyl-acp | cytosol | 1.1.1.100, 2.3.1.85, 2.3.1.86 | smc00572 | -
3-oxohexadecanoyl-ACP synthase | H+ + Myristoyl-ACP + Malonyl-acyl-carrierprotein- => CO2 + 3-oxohexadecanoyl-acp + ACP | cytosol | 2.3.1.179, 2.3.1.180, 2.3.1.41 | smc00574 and smc00327 | -
3-oxohexadecanoyl-ACP dehydrogenase | NADP + R-3-hydroxypalmitoyl-acyl-carrierprotein- <=> NADPH + H+ + 3-oxohexadecanoyl-acp | cytosol | 1.1.1.100, 2.3.1.85, 2.3.1.86 | smc00572 | -
(R)-3-hydroxy-hexanoyl-ACP dehydratase | D-3-Hydroxyhexanoyl-[acp] <=> H2O + (2E)-Hexenoyl-[acp] | cytosol | 2.3.1.85, 2.3.1.86, 4.2.1.58 | smc02092 or smc00328 | -
trans-Hex-2-enoyl-ACP reductase | NADH + H+ + (2E)-Hexenoyl-[acp] => NAD + Hexanoyl-ACP | cytosol | 1.3.1.9, 2.3.1.86 | smc00326 | -
(R)-3-hydroxy-octanoyl-ACP dehydratase | (R)-3-Hydroxyoctanoyl-[acyl-carrier protein] <=> H2O + (2E)-Octenoyl-[acp] | cytosol | 2.3.1.85, 2.3.1.86, 4.2.1.58 | smc02092 or smc00328 | -
trans-Oct-2-enoyl-ACP reductase | NADH + H+ + (2E)-Octenoyl-[acp] => NAD + Octanoyl-ACP | cytosol | 1.3.1.9, 2.3.1.86 | smc00326 | -
(R)-3-hydroxy-decanoyl-ACP dehydratase | (R)-3-Hydroxydecanoyl-[acyl-carrier protein] <=> H2O + (2E)-Decenoyl-[acp] | cytosol | 2.3.1.85, 2.3.1.86, 4.2.1.58 | smc02092 or smc00328 | -
trans-Dec-2-enoyl-ACP reductase | NADH + H+ + (2E)-Decenoyl-[acp] => NAD + Decanoyl-ACP | cytosol | 1.3.1.9, 2.3.1.86 | smc00326 | -
trans-Dec-2-enoyl-ACP isomerase | (2E)-Decenoyl-[acp] <=> cis-3-Decenoyl-[acyl-carrier protein] | cytosol | 5.3.3.14 | smc00328 | -
(R)-3-hydroxy-dodecanoyl-ACP dehydratase | D-3-Hydroxydodecanoyl-[acp] <=> H2O + (2E)-Dodecenoyl-[acp] | cytosol | 2.3.1.85, 2.3.1.86, 4.2.1.58 | smc02092 or smc00328 | -
trans-Dodec-2-enoyl-ACP reductase | NADH + H+ + (2E)-Dodecenoyl-[acp] => NAD + Dodecanoyl-ACP | cytosol | 1.3.1.9, 2.3.1.86 | smc00326 | -
(R)-3-hydroxy-tetradecanoyl-ACP dehydratase | HMA <=> H2O + (2E)-Tetradecenoyl-[acp] | cytosol | 2.3.1.85, 2.3.1.86, 4.2.1.59 | smc02092 or smc00328 | -
trans-Tetradec-2-enoyl-ACP reductase | NADH + H+ + (2E)-Tetradecenoyl-[acp] => NAD + Myristoyl-ACP | cytosol | 1.3.1.9, 2.3.1.86 | smc00326 | -
(R)-3-hydroxy-hexadecanoyl-ACP dehydratase | R-3-hydroxypalmitoyl-acyl-carrierprotein- <=> H2O + (2E)-Hexadecenoyl-[acp] | cytosol | 2.3.1.85, 2.3.1.86, 4.2.1.61 | smc02092 or smc00328 | -
trans-Hexadec-2-enoyl-ACP reductase | NADH + H+ + (2E)-Hexadecenoyl-[acp] => NAD + hexadecanoyl-acp | cytosol | 1.3.1.9, 2.3.1.86 | smc00326 | -